Listeria monocytogenes EGD-e (ModelSEED/ProjectNotebooks): genome-scale metabolic model of Listeria monocytogenes EGD
File Listeria monocytogenes EGD-e.xml in the GitHub repository ModelSEED/ProjectNotebooks.

The model has 1252 reactions, 1078 metabolites and 787 genes. Metabolites by compartment: cytosol 942, extracellular space 136.
The model file names no subsystems; reactions are grouped by the subsystem or pathway that their identifiers have in BiGG, VMH, KEGG or MetaCyc, so a group may be only a fragment of its pathway.

Subsystems (reactions, genes):
- Reactions with no subsystem: 361, 224
- Transport: 147, 149
- Exchange and demand reactions: 137, 0
- Pyrimidine metabolism: 60, 36
- Purine metabolism: 54, 40
- Porphyrin and chlorophyll metabolism: 46, 37
- Fatty acid biosynthesis: 38, 7
- Glycine, serine and threonine metabolism: 20, 24
- Phenylalanine, tyrosine and tryptophan biosynthesis: 19, 20
- Cysteine and methionine metabolism: 18, 12
- Glycolysis / Gluconeogenesis: 18, 32
- Arginine and proline metabolism: 18, 15
- Terpenoid backbone biosynthesis: 17, 16
- Folate biosynthesis: 13, 9
- Valine, leucine and isoleucine degradation: 13, 5
- Nicotinate and nicotinamide metabolism: 13, 11
- Alanine, aspartate and glutamate metabolism: 13, 18
- Pantothenate and CoA biosynthesis: 12, 11
- Pentose phosphate pathway: 12, 27
- Histidine metabolism: 10, 11
- Amino sugar and nucleotide sugar metabolism: 10, 14
- Ubiquinone and other terpenoid-quinone biosynthesis: 10, 10
- Valine, leucine and isoleucine biosynthesis: 9, 6
- Lysine biosynthesis: 9, 8
- Riboflavin metabolism: 9, 3
- Glyoxylate and dicarboxylate metabolism: 8, 6
- One carbon pool by folate: 8, 6
- Starch and sucrose metabolism: 8, 16
- Citrate cycle (TCA cycle): 7, 5
- Glycerophospholipid metabolism: 7, 7
- Pyruvate metabolism: 7, 8
- Thiamine metabolism: 7, 7
- Fructose and mannose metabolism: 6, 6
- Streptomycin biosynthesis: 6, 6
- Peptidoglycan biosynthesis: 6, 4
- Fatty acid elongation: 6, 1
- Vitamin B6 metabolism: 5, 5
- Galactose metabolism: 5, 7
- Propanoate metabolism: 5, 9
- Glycerolipid metabolism: 4, 9
- Inositol phosphate metabolism: 4, 3
- Glutathione metabolism: 4, 4
- Methane metabolism: 3, 3
- beta-Alanine metabolism: 3, 3
- Butanoate metabolism: 3, 3
- D-Glutamine and D-glutamate metabolism: 3, 3
- Pentose and glucuronate interconversions: 3, 3
- D-Alanine metabolism: 3, 3
- Lysine degradation: 2, 1
- Carbon fixation in photosynthetic organisms: 2, 6
- Phenylalanine metabolism: 2, 2
- Taurine and hypotaurine metabolism: 2, 2
- aerobic respiration I (cytochrome c): 2, 2
- glycerol-3-phosphate to cytochrome bo oxidase electron transfer: 2, 1
- superpathway of chorismate metabolism: 2, 2
- Butirosin and neomycin biosynthesis: 2, 3
- Lipoic acid metabolism: 1, 3
- Biotin metabolism: 1, 1
- L-lysine biosynthesis I: 1, 1
- enterobacterial common antigen biosynthesis: 1, 2
- Tropane, piperidine and pyridine alkaloid biosynthesis: 1, 0
- rubber biosynthesis: 1, 1
- glycerol degradation V: 1, 6
- Fatty Acid Degradation: 1, 1
- molybdenum cofactor biosynthesis: 1, 3
- pyruvate to cytochrome bo oxidase electron transfer: 1, 1
- poly(ribitol phosphate) wall teichoic acid biosynthesis I (B. subtilis): 1, 1
- Synthesis and degradation of ketone bodies: 1, 1
- Benzoate degradation: 1, 1
- Biosynthesis of siderophore group nonribosomal peptides: 1, 1
- ophiobolin F biosynthesis: 1, 4
- superpathway of histidine, purine, and pyrimidine biosynthesis: 1, 2
- Nitrogen metabolism: 1, 0
- pentose phosphate pathway (oxidative branch) I: 1, 1
- superoxide radicals degradation: 1, 1
- Sulfur metabolism: 1, 1
- superpathway of phospholipid biosynthesis I (bacteria): 1, 2
- S-adenosyl-L-methionine cycle I: 1, 1
- arsenic detoxification (mammals): 1, 1
- Carbon fixation pathways in prokaryotes: 1, 1
- sedoheptulose bisphosphate bypass: 1, 1
- ATP biosynthesis: 1, 13
- (aminomethyl)phosphonate degradation: 1, 1
- aminopropanol phosphate biosynthesis II: 1, 0
- glycerol degradation I: 1, 2

Biomass reaction Biomass: 2.08988e-06 Anteisoheptadecanoyllipoteichoic acid (n=24), linked, D-alanine substituted + 7.42721e-06 GSH + 9.86497e-07 tcam + 5.66765e-06 CDP + 5.82751e-05 K+ + 6.6387e-06 Peptidoglycan polymer (n subunits) + 4.82532e-06 10-Formyltetrahydrofolate + 2.8654e-06 Isoheptadecanoyllipoteichoic acid (n=24), linked, unsubstituted + 9.4697e-05 Mg + 1.77809e-05 Anteisoheptadecanoylcardiolipin (B. subtilis) + 1.29132e-05 PPi + 5.68182e-05 Ca2+ + 1.39031e-06 Isoheptadecanoyllipoteichoic acid (n=24), linked, N-acetyl-D-glucosamine + 4.13223e-05 Mn2+ + 1.43935e-06 Calomide + 2.90259e-06 FAD + 3.6075e-05 Cu2+ + 4.05844e-05 Fe2+ + 5.13031e-06 Tetrahydrofolate + 1.77809e-05 Isoheptadecanoylcardiolipin (B. subtilis) + 6.49351e-05 Cl- + 2.52525e-05 Putrescine + 6.36618e-06 ACP + 3.70151e-06 Heme + 1.55164e-06 Isoheptadecanoyllipoteichoic acid (n=24), linked, glucose substituted + 4.73485e-06 CTP + 3.1742e-06 Menaquinone 8 + 1.13852e-06 glycerol teichoic acid (n=45), linked, D-ala substituted + 8.40653e-07 glycerol teichoic acid (n=45), linked, glucose substituted + 4.05844e-05 fe3 + 1.42401e-05 Bactoprenyl diphosphate + 1.70999e-05 Stearoylcardiolipin (B. subtilis) + 1.39031e-06 Anteisoheptadecanoyllipoteichoic acid (n=24), linked, N-acetyl-D-glucosamine + 3.4965e-05 Zn2+ + 1.53563e-05 Spermidine + 5.69606e-06 S-Adenosyl-L-methionine + 2.84803e-06 Stearoyllipoteichoic acid (n=24), linked, unsubstituted + 3.43312e-06 NAD + 1.54653e-06 Stearoyllipoteichoic acid (n=24), linked, glucose substituted + 5.15358e-06 GDP + 7.05816e-06 CMP + 2.8654e-06 Anteisoheptadecanoyllipoteichoic acid (n=24), linked, unsubstituted + 6.56858e-06 AMP + 0.05 mRNA + 9.23873e-06 Pyridoxal phosphate + 4.97315e-06 5-Methyltetrahydrofolate + 3.85208e-05 Co2+ + 1.57353e-06 glycerol teichoic acid (n=45), linked, unsubstituted + 6.04449e-06 Riboflavin + 0.5 Protein + 2.97477e-06 CoA + 6.27825e-06 GMP + 40 H2O + 3.2375e-06 2-Demethylmenaquinone 8 + 40 ATP + 2.08988e-06 Isoheptadecanoyllipoteichoic acid (n=24), linked, D-alanine substituted + 3.06711e-06 NADP + 0.025 DNA + 5.37288e-06 TPP + 2.08063e-06 Stearoyllipoteichoic acid (n=24), linked, D-alanine substituted + 1.55164e-06 Anteisoheptadecanoyllipoteichoic acid (n=24), linked, glucose substituted + 4.37063e-06 GTP + 2.36742e-05 Sulfate + 1.38621e-06 Stearoyllipoteichoic acid (n=24), linked, N-acetyl-D-glucosamine => 1.43935e-06 Dimethylbenzimidazole + 40 ADP + 1.01914e-05 Peptidoglycan polymer (n-1 subunits) + 1.43935e-06 Cobinamide + 40 H+ + Biomass + 6.36618e-06 apo-ACP + 40 Phosphate